Ochrobactrum_A_rhizosphaerae_MAG_02__testmultiplegenomes.RAST.fbamodel (TheMEMOLab/SalmonMicrobialGenomeAtlas_SMGA): Phenylalanine, tyrosine and tryptophan biosynthesis
Organism: an organism or community that the file does not name
19 reactions and 19 genes.
The model file names no subsystems; reactions are grouped by the subsystem or pathway that their identifiers have in BiGG, VMH, KEGG or MetaCyc, so a group may be only a fragment of its pathway.

1. ATP:shikimate 3-phosphotransferase (rxn01739_c0), EC 2.7.1.71
   ATP + Shikimate → ADP + H+ + 3-phosphoshikimate  (cytosol_0)
   Genes: Ochrobactrum_A_rhizosphaerae_MAG_02__testmultiplegenomes.RAST.CDS.2876

2. Phosphoenolpyruvate 3 phosphoshikimate 5 O 1 carboxyvinyl transferase (rxn02476_c0), EC 2.5.1.19
   Phosphoenolpyruvate + 3-phosphoshikimate ⇌ Phosphate + 5-O--1-Carboxyvinyl-3-phosphoshikimate  (cytosol_0)
   Genes: Ochrobactrum_A_rhizosphaerae_MAG_02__testmultiplegenomes.RAST.CDS.973 or Ochrobactrum_A_rhizosphaerae_MAG_02__testmultiplegenomes.RAST.CDS.1735

3. 5 O 1 Carboxyvinyl 3 phosphoshikimate phosphate lyase chorismate forming (rxn01255_c0), EC 4.2.3.5
   5-O--1-Carboxyvinyl-3-phosphoshikimate → Phosphate + Chorismate  (cytosol_0)
   Genes: Ochrobactrum_A_rhizosphaerae_MAG_02__testmultiplegenomes.RAST.CDS.103

4. Chorismate pyruvate-lyase (amino-accepting) (rxn00727_c0), EC 4.1.3.27
   L-Glutamine + Chorismate → Pyruvate + L-Glutamate + H+ + Anthranilate  (cytosol_0)
   Genes: Ochrobactrum_A_rhizosphaerae_MAG_02__testmultiplegenomes.RAST.CDS.3489 and Ochrobactrum_A_rhizosphaerae_MAG_02__testmultiplegenomes.RAST.CDS.3489

5. N 5 Phospho D ribosylanthranilate pyrophosphate phosphoribosyl transferase (rxn00791_c0), EC 2.4.2.18
   Anthranilate + PRPP → PPi + H+ + N-5-phosphoribosyl-anthranilate  (cytosol_0)
   Genes: Ochrobactrum_A_rhizosphaerae_MAG_02__testmultiplegenomes.RAST.CDS.521

6. N-(5-Phospho-beta-D-ribosyl)anthranilate ketol-isomerase (rxn02508_c0), EC 5.3.1.24
   N-5-phosphoribosyl-anthranilate ⇌ 1-(2-carboxyphenylamino)-1-deoxyribulose 5-phosphate  (cytosol_0)
   Genes: Ochrobactrum_A_rhizosphaerae_MAG_02__testmultiplegenomes.RAST.CDS.3392

7. 1 2 Carboxyphenylamino 1 deoxy D ribulose 5 phosphate carboxy lyasecyclizing (rxn02507_c0), EC 4.1.1.48
   H+ + 1-(2-carboxyphenylamino)-1-deoxyribulose 5-phosphate → H2O + CO2 + Indoleglycerol phosphate  (cytosol_0)
   Genes: Ochrobactrum_A_rhizosphaerae_MAG_02__testmultiplegenomes.RAST.CDS.520

8. 1S 2R 1 C indol 3 ylglycerol 3 phosphate D glyceraldehyde 3 phosphate lyase (rxn01682_c0), EC 4.1.2.8, 4.2.1.20
   Indoleglycerol phosphate ⇌ Glyceraldehyde3-phosphate + indol  (cytosol_0)
   Genes: Ochrobactrum_A_rhizosphaerae_MAG_02__testmultiplegenomes.RAST.CDS.3389 and Ochrobactrum_A_rhizosphaerae_MAG_02__testmultiplegenomes.RAST.CDS.3391

9. L serine hydro lyase adding indole L tryptophan forming (rxn00474_c0), EC 4.2.1.122, 4.2.1.20
   L-Serine + indol → H2O + L-Tryptophan  (cytosol_0)
   Genes: Ochrobactrum_A_rhizosphaerae_MAG_02__testmultiplegenomes.RAST.CDS.3389 and Ochrobactrum_A_rhizosphaerae_MAG_02__testmultiplegenomes.RAST.CDS.3391

10. Chorismate pyruvatemutase (rxn01256_c0), EC 5.4.99.5
   Chorismate → Prephenate  (cytosol_0)
   Genes: Ochrobactrum_A_rhizosphaerae_MAG_02__testmultiplegenomes.RAST.CDS.1714 or Ochrobactrum_A_rhizosphaerae_MAG_02__testmultiplegenomes.RAST.CDS.2500

11. Prephenate:NAD+ oxidoreductase(decarboxylating) (rxn01268_c0), EC 1.3.1.12
   NAD + Prephenate → NADH + CO2 + p-hydroxyphenylpyruvate  (cytosol_0)
   Genes: Ochrobactrum_A_rhizosphaerae_MAG_02__testmultiplegenomes.RAST.CDS.3280 or Ochrobactrum_A_rhizosphaerae_MAG_02__testmultiplegenomes.RAST.CDS.973 or Ochrobactrum_A_rhizosphaerae_MAG_02__testmultiplegenomes.RAST.CDS.1735

12. Prephenate:NADP+ oxidoreductase(decarboxylating) (rxn01269_c0), EC 1.3.1.13
   NADP + Prephenate → NADPH + CO2 + p-hydroxyphenylpyruvate  (cytosol_0)
   Genes: Ochrobactrum_A_rhizosphaerae_MAG_02__testmultiplegenomes.RAST.CDS.3280 or Ochrobactrum_A_rhizosphaerae_MAG_02__testmultiplegenomes.RAST.CDS.973

13. prephenate hydro lyase decarboxylating phenylpyruvate forming (rxn01000_c0), EC 4.2.1.51, 4.2.1.91
   H+ + Prephenate → H2O + CO2 + Phenylpyruvate  (cytosol_0)
   Genes: Ochrobactrum_A_rhizosphaerae_MAG_02__testmultiplegenomes.RAST.CDS.1714 or Ochrobactrum_A_rhizosphaerae_MAG_02__testmultiplegenomes.RAST.CDS.2500

14. chorismate pyruvate lyase amino accepting anthranilate forming (rxn00726_c0), EC 4.1.3.27
   NH3 + Chorismate → H2O + Pyruvate + H+ + Anthranilate  (cytosol_0)
   Genes: Ochrobactrum_A_rhizosphaerae_MAG_02__testmultiplegenomes.RAST.CDS.3489 and Ochrobactrum_A_rhizosphaerae_MAG_02__testmultiplegenomes.RAST.CDS.3489

15. Shikimate NADP plus 3 oxidoreductase (rxn01740_c0), EC 1.1.1.25, 1.1.1.282
   NADP + Shikimate ⇌ NADPH + H+ + 3-Dehydroshikimate  (cytosol_0)
   Genes: Ochrobactrum_A_rhizosphaerae_MAG_02__testmultiplegenomes.RAST.CDS.2077 or Ochrobactrum_A_rhizosphaerae_MAG_02__testmultiplegenomes.RAST.CDS.1072 or Ochrobactrum_A_rhizosphaerae_MAG_02__testmultiplegenomes.RAST.CDS.2144

16. Phosphoenolpyruvate D erythrose 4 phosphate C 1 carboxyvinyltransferase phosphate hydrolysing 2 carboxy 2 oxoethyl forming (rxn01332_c0), EC 2.5.1.54, 4.1.2.15
   H2O + Phosphoenolpyruvate + D-Erythrose4-phosphate → Phosphate + DAHP  (cytosol_0)
   Genes: Ochrobactrum_A_rhizosphaerae_MAG_02__testmultiplegenomes.RAST.CDS.2237

17. 2 Dehydro 3 deoxy D arabino heptonate 7 phosphate phosphate lyase cyclyzing (rxn02212_c0), EC 4.2.3.4
   DAHP → Phosphate + 5-Dehydroquinate  (cytosol_0)
   Genes: Ochrobactrum_A_rhizosphaerae_MAG_02__testmultiplegenomes.RAST.CDS.2875

18. 3-Dehydroquinate hydro-lyase (rxn02213_c0), EC 4.2.1.10
   5-Dehydroquinate → H2O + 3-Dehydroshikimate  (cytosol_0)
   Genes: Ochrobactrum_A_rhizosphaerae_MAG_02__testmultiplegenomes.RAST.CDS.2555

19. L-arogenate:NAD+ oxidoreductase (rxn00525_c0), EC 1.3.1.43, 1.3.1.79
   NAD + Pretyrosine → NADH + CO2 + L-Tyrosine  (cytosol_0)
   Genes: Ochrobactrum_A_rhizosphaerae_MAG_02__testmultiplegenomes.RAST.CDS.973